SLIME pseudo reaction in Arabidopsis thaliana (part 1 of 2)
Subsystem of ArabidopsisCoreModel (emilpaulitz/PCM), a genome-scale metabolic model of Arabidopsis thaliana. It holds 210 reactions.

- [FA0101] FA 16:0 [outerChloroplastEnvelopeMembrane] => FA 16:0 chain [chloroplast] + fatty acid backbone [chloroplast]. SLIME reaction, no gene assigned.
- FA 16:0 chain + FA 18:0 chain + FA 18:1(9Z) chain + FA 18:2(9Z,12Z) chain + FA 16:1(7Z) chain + FA 16:2(7Z,10Z) chain + FA 16:3(7Z,10Z,13Z) chain + FA 18:3(9Z,12Z,15Z) chain + Chlorophyll-a chain + Phytyl chain + Chlorophyll-b chain => Lipid chain in the chloroplast. SLIME reaction [lipid pseudoreaction - chain], no gene assigned.
- Lipid backbone + Lipid chain => Lipid in the chloroplast. SLIME reaction [merge], no gene assigned.
- fatty acid backbone + LPA backbone + MGDG backbone + DGDG backbone + DG backbone + PA backbone + PG backbone + CDP-DG C34 backbone + PGP backbone + PC backbone + SQDG backbone + MGMG backbone + TG backbone + Chlorophyll backbone => Lipid backbone in the chloroplast. SLIME reaction [lipid pseudoreaction - backbone], no gene assigned.
- [FA0101] FA 18:0 [outerChloroplastEnvelopeMembrane] => fatty acid backbone [chloroplast] + FA 18:0 chain [chloroplast]. SLIME reaction, no gene assigned.
- [FA0101] FA 18:1(9Z) [outerChloroplastEnvelopeMembrane] => fatty acid backbone [chloroplast] + FA 18:1(9Z) chain [chloroplast]. SLIME reaction, no gene assigned.
- [GL0201] DG(16:0/16:0) [chloroplastMembrane] => 2 FA 16:0 chain [chloroplast] + DG backbone [chloroplast]. SLIME reaction, no gene assigned.
- DG backbone + DG backbone + DG backbone => DG backbone in the chloroplast. SLIME reaction, no gene assigned.
- [GL0201] DG(18:1(9Z)/16:0), prokaryotic [chloroplastMembrane] => FA 16:0 chain [chloroplast] + FA 18:1(9Z) chain [chloroplast] + DG backbone [chloroplast]. SLIME reaction, no gene assigned.
- [GP1005] LPA(16:0/0:0) [chloroplastMembrane] => FA 16:0 chain [chloroplast] + LPA backbone [chloroplast]. SLIME reaction, no gene assigned.
- [GP1005] LPA(18:1(9Z)/0:0), prokaryotic [chloroplastMembrane] => FA 18:1(9Z) chain [chloroplast] + LPA backbone [chloroplast]. SLIME reaction, no gene assigned.
- [GP1001] PA(16:0/16:0) [chloroplastMembrane] => 2 FA 16:0 chain [chloroplast] + PA backbone [chloroplast]. SLIME reaction, no gene assigned.
- PA backbone + PA backbone + PA backbone => PA backbone in the chloroplast. SLIME reaction, no gene assigned.
- [GP1001] PA(18:1(9Z)/16:0), prokaryotic [chloroplastMembrane] => FA 16:0 chain [chloroplast] + FA 18:1(9Z) chain [chloroplast] + PA backbone [chloroplast]. SLIME reaction, no gene assigned.
- [GP0101] PC(16:0/18:2(9Z,12Z)) [outerChloroplastEnvelopeMembrane] => FA 16:0 chain [chloroplast] + FA 18:2(9Z,12Z) chain [chloroplast] + PC backbone [chloroplast]. SLIME reaction, no gene assigned.
- PC backbone + PC backbone => PC backbone in the chloroplast. SLIME reaction, no gene assigned.
- [GP0101] PC(18:1(9Z)_18:2(9Z,12Z)) [outerChloroplastEnvelopeMembrane] => FA 18:1(9Z) chain [chloroplast] + FA 18:2(9Z,12Z) chain [chloroplast] + PC backbone [chloroplast]. SLIME reaction, no gene assigned.
- [GP0101] PC(18:2(9Z,12Z)/18:2(9Z,12Z)) [outerChloroplastEnvelopeMembrane] => 2 FA 18:2(9Z,12Z) chain [chloroplast] + PC backbone [chloroplast]. SLIME reaction, no gene assigned.
- [GP1001] PA(16:0/18:2(9Z,12Z)), eukaryotic [chloroplastMembrane] => FA 16:0 chain [chloroplast] + PA backbone [chloroplast] + FA 18:2(9Z,12Z) chain [chloroplast]. SLIME reaction, no gene assigned.
- [GP1001] PA(18:1(9Z)_18:2(9Z,12Z)) [chloroplastMembrane] => FA 18:1(9Z) chain [chloroplast] + FA 18:2(9Z,12Z) chain [chloroplast] + PA backbone [chloroplast]. SLIME reaction, no gene assigned.
- [GP1001] PA(18:2(9Z,12Z)/18:2(9Z,12Z)) [chloroplastMembrane] => 2 FA 18:2(9Z,12Z) chain [chloroplast] + PA backbone [chloroplast]. SLIME reaction, no gene assigned.
- [GL0201] DG(16:0/18:2(9Z,12Z)), eukaryotic [chloroplastMembrane] => FA 16:0 chain [chloroplast] + DG backbone [chloroplast] + FA 18:2(9Z,12Z) chain [chloroplast]. SLIME reaction, no gene assigned.
- [GL0201] DG(18:1(9Z)_18:2(9Z,12Z)) [chloroplastMembrane] => FA 18:1(9Z) chain [chloroplast] + FA 18:2(9Z,12Z) chain [chloroplast] + DG backbone [chloroplast]. SLIME reaction, no gene assigned.
- [GL0201] DG(18:2(9Z,12Z)/18:2(9Z,12Z)) [chloroplastMembrane] => 2 FA 18:2(9Z,12Z) chain [chloroplast] + DG backbone [chloroplast]. SLIME reaction, no gene assigned.
- [GL0501] MGDG(16:0/16:0) [chloroplastMembrane] => 2 FA 16:0 chain [chloroplast] + MGDG C32 backbone [chloroplast]. SLIME reaction, no gene assigned.
- MGDG C32 backbone + MGDG C34 backbone + MGDG C36 backbone => MGDG backbone in the chloroplast. SLIME reaction, no gene assigned.
- [GL0501] MGDG(16:0/16:1(7Z)) [chloroplastMembrane] => FA 16:0 chain [chloroplast] + MGDG C32 backbone [chloroplast] + FA 16:1(7Z) chain [chloroplast]. SLIME reaction, no gene assigned.
- [GL0501] MGDG(16:1(7Z)/16:1(7Z)) [chloroplastMembrane] => MGDG C32 backbone [chloroplast] + 2 FA 16:1(7Z) chain [chloroplast]. SLIME reaction, no gene assigned.
- [GL0501] MGDG(16:0/16:2(7Z,10Z)) [chloroplastMembrane] => FA 16:0 chain [chloroplast] + MGDG C32 backbone [chloroplast] + FA 16:2(7Z,10Z) chain [chloroplast]. SLIME reaction, no gene assigned.
- [GL0501] MGDG(16:1(7Z)/16:2(7Z,10Z)) [chloroplastMembrane] => MGDG C32 backbone [chloroplast] + FA 16:1(7Z) chain [chloroplast] + FA 16:2(7Z,10Z) chain [chloroplast]. SLIME reaction, no gene assigned.
- [GL0501] MGDG(16:0/16:3(7Z,10Z,13Z)) [chloroplastMembrane] => FA 16:0 chain [chloroplast] + MGDG C32 backbone [chloroplast] + FA 16:3(7Z,10Z,13Z) chain [chloroplast]. SLIME reaction, no gene assigned.
- [GL0501] MGDG(16:2(7Z,10Z)/16:2(7Z,10Z)) [chloroplastMembrane] => MGDG C32 backbone [chloroplast] + 2 FA 16:2(7Z,10Z) chain [chloroplast]. SLIME reaction, no gene assigned.
- [GL0501] MGDG(16:2(7Z,10Z)/16:3(7Z,10Z,13Z)) [chloroplastMembrane] => MGDG C32 backbone [chloroplast] + FA 16:2(7Z,10Z) chain [chloroplast] + FA 16:3(7Z,10Z,13Z) chain [chloroplast]. SLIME reaction, no gene assigned.
- [GL0501] MGDG(18:1(9Z)/16:0), prokaryotic [chloroplastMembrane] => FA 16:0 chain [chloroplast] + FA 18:1(9Z) chain [chloroplast] + MGDG C34 backbone [chloroplast]. SLIME reaction, no gene assigned.
- [GL0501] MGDG(18:1(9Z)/16:1(7Z)), prokaryotic [chloroplastMembrane] => FA 18:1(9Z) chain [chloroplast] + FA 16:1(7Z) chain [chloroplast] + MGDG C34 backbone [chloroplast]. SLIME reaction, no gene assigned.
- [GL0501] MGDG(18:0/16:2(7Z,10Z)), prokaryotic [chloroplastMembrane] => FA 18:0 chain [chloroplast] + FA 16:2(7Z,10Z) chain [chloroplast] + MGDG C34 backbone [chloroplast]. SLIME reaction, no gene assigned.
- [GL0501] MGDG(18:2(9Z,12Z)/16:1(7Z)), prokaryotic [chloroplastMembrane] => FA 18:2(9Z,12Z) chain [chloroplast] + FA 16:1(7Z) chain [chloroplast] + MGDG C34 backbone [chloroplast]. SLIME reaction, no gene assigned.
- [GL0501] MGDG(18:1(9Z)/16:2(7Z,10Z)), prokaryotic [chloroplastMembrane] => FA 18:1(9Z) chain [chloroplast] + FA 16:2(7Z,10Z) chain [chloroplast] + MGDG C34 backbone [chloroplast]. SLIME reaction, no gene assigned.
- [GL0501] MGDG(18:0/16:3(7Z,10Z,13Z)), prokaryotic [chloroplastMembrane] => FA 18:0 chain [chloroplast] + FA 16:3(7Z,10Z,13Z) chain [chloroplast] + MGDG C34 backbone [chloroplast]. SLIME reaction, no gene assigned.
- [GL0501] MGDG(18:2(9Z,12Z)/16:2(7Z,10Z)), prokaryotic [chloroplastMembrane] => FA 18:2(9Z,12Z) chain [chloroplast] + FA 16:2(7Z,10Z) chain [chloroplast] + MGDG C34 backbone [chloroplast]. SLIME reaction, no gene assigned.
- [GL0501] MGDG(18:1(9Z)/16:3(7Z,10Z,13Z)), prokaryotic [chloroplastMembrane] => FA 18:1(9Z) chain [chloroplast] + FA 16:3(7Z,10Z,13Z) chain [chloroplast] + MGDG C34 backbone [chloroplast]. SLIME reaction, no gene assigned.
- [GL0501] MGDG(18:2(9Z,12Z)/16:3(7Z,10Z,13Z)), prokaryotic [chloroplastMembrane] => FA 18:2(9Z,12Z) chain [chloroplast] + FA 16:3(7Z,10Z,13Z) chain [chloroplast] + MGDG C34 backbone [chloroplast]. SLIME reaction, no gene assigned.
- [GL0501] MGDG(18:3(9Z,12Z,15Z)/16:2(7Z,10Z)), prokaryotic [chloroplastMembrane] => FA 16:2(7Z,10Z) chain [chloroplast] + MGDG C34 backbone [chloroplast] + FA 18:3(9Z,12Z,15Z) chain [chloroplast]. SLIME reaction, no gene assigned.
- [GL0501] MGDG(18:3(9Z,12Z,15Z)/16:3(7Z,10Z,13Z)), prokaryotic [chloroplastMembrane] => FA 16:3(7Z,10Z,13Z) chain [chloroplast] + MGDG C34 backbone [chloroplast] + FA 18:3(9Z,12Z,15Z) chain [chloroplast]. SLIME reaction, no gene assigned.
- [GL0501] MGDG(18:0/18:2(9Z,12Z)) [chloroplastMembrane] => FA 18:0 chain [chloroplast] + FA 18:2(9Z,12Z) chain [chloroplast] + MGDG C36 backbone [chloroplast]. SLIME reaction, no gene assigned.
- [GL0501] MGDG(18:0/18:3(9Z,12Z,15Z)) [chloroplastMembrane] => FA 18:0 chain [chloroplast] + FA 18:3(9Z,12Z,15Z) chain [chloroplast] + MGDG C36 backbone [chloroplast]. SLIME reaction, no gene assigned.
- [GL0501] MGDG(18:1(9Z)/18:2(9Z,12Z)) [chloroplastMembrane] => FA 18:1(9Z) chain [chloroplast] + FA 18:2(9Z,12Z) chain [chloroplast] + MGDG C36 backbone [chloroplast]. SLIME reaction, no gene assigned.
- [GL0501] MGDG(18:1(9Z)/18:3(9Z,12Z,15Z)) [chloroplastMembrane] => FA 18:1(9Z) chain [chloroplast] + FA 18:3(9Z,12Z,15Z) chain [chloroplast] + MGDG C36 backbone [chloroplast]. SLIME reaction, no gene assigned.
- [GL0501] MGDG(18:2(9Z,12Z)/18:2(9Z,12Z)) [chloroplastMembrane] => 2 FA 18:2(9Z,12Z) chain [chloroplast] + MGDG C36 backbone [chloroplast]. SLIME reaction, no gene assigned.
- [GL0501] MGDG(18:2(9Z,12Z)_18:3(9Z,12Z,15Z)) [chloroplastMembrane] => FA 18:2(9Z,12Z) chain [chloroplast] + FA 18:3(9Z,12Z,15Z) chain [chloroplast] + MGDG C36 backbone [chloroplast]. SLIME reaction, no gene assigned.
- [GL0501] MGDG(18:3(9Z,12Z,15Z)/18:3(9Z,12Z,15Z)) [chloroplastMembrane] => 2 FA 18:3(9Z,12Z,15Z) chain [chloroplast] + MGDG C36 backbone [chloroplast]. SLIME reaction, no gene assigned.
- [GL0501] MGDG(16:0/18:2(9Z,12Z)), eukaryotic [chloroplastMembrane] => FA 16:0 chain [chloroplast] + FA 18:2(9Z,12Z) chain [chloroplast] + MGDG C34 backbone [chloroplast]. SLIME reaction, no gene assigned.
- [GL0501] MGDG(16:0/18:3(9Z,12Z,15Z)), eukaryotic [chloroplastMembrane] => FA 16:0 chain [chloroplast] + MGDG C34 backbone [chloroplast] + FA 18:3(9Z,12Z,15Z) chain [chloroplast]. SLIME reaction, no gene assigned.
- [GL0501] DGDG(16:0/16:0) [chloroplastMembrane] => 2 FA 16:0 chain [chloroplast] + DGDG C32 backbone [chloroplast]. SLIME reaction, no gene assigned.
- DGDG C32 backbone + DGDG C36 backbone + DGDG C34 backbone => DGDG backbone in the chloroplast. SLIME reaction, no gene assigned.
- [GL0501] DGDG(16:0_16:1(7Z)) [chloroplastMembrane] => FA 16:0 chain [chloroplast] + FA 16:1(7Z) chain [chloroplast] + DGDG C32 backbone [chloroplast]. SLIME reaction, no gene assigned.
- [GL0501] DGDG(16:1(7Z)/16:1(7Z)) [chloroplastMembrane] => 2 FA 16:1(7Z) chain [chloroplast] + DGDG C32 backbone [chloroplast]. SLIME reaction, no gene assigned.
- [GL0501] DGDG(16:1(7Z)_16:2(7Z,10Z)) [chloroplastMembrane] => FA 16:1(7Z) chain [chloroplast] + FA 16:2(7Z,10Z) chain [chloroplast] + DGDG C32 backbone [chloroplast]. SLIME reaction, no gene assigned.
- [GL0501] DGDG(16:2(7Z,10Z)/16:2(7Z,10Z)) [chloroplastMembrane] => 2 FA 16:2(7Z,10Z) chain [chloroplast] + DGDG C32 backbone [chloroplast]. SLIME reaction, no gene assigned.
- [GL0501] DGDG(16:2(7Z,10Z)/16:3(7Z,10Z,13Z)) [chloroplastMembrane] => FA 16:2(7Z,10Z) chain [chloroplast] + FA 16:3(7Z,10Z,13Z) chain [chloroplast] + DGDG C32 backbone [chloroplast]. SLIME reaction, no gene assigned.
- [GL0501] DGDG(18:1(9Z)_18:2(9Z,12Z)) [chloroplastMembrane] => FA 18:1(9Z) chain [chloroplast] + FA 18:2(9Z,12Z) chain [chloroplast] + DGDG C36 backbone [chloroplast]. SLIME reaction, no gene assigned.
- [GL0501] DGDG(18:2(9Z,12Z)/18:2(9Z,12Z)) [chloroplastMembrane] => 2 FA 18:2(9Z,12Z) chain [chloroplast] + DGDG C36 backbone [chloroplast]. SLIME reaction, no gene assigned.
- [GL0501] DGDG(18:2(9Z,12Z)_18:3(9Z,12Z,15Z)) [chloroplastMembrane] => FA 18:2(9Z,12Z) chain [chloroplast] + FA 18:3(9Z,12Z,15Z) chain [chloroplast] + DGDG C36 backbone [chloroplast]. SLIME reaction, no gene assigned.
- [GL0501] DGDG(18:3(9Z,12Z,15Z)/18:3(9Z,12Z,15Z)) [chloroplastMembrane] => 2 FA 18:3(9Z,12Z,15Z) chain [chloroplast] + DGDG C36 backbone [chloroplast]. SLIME reaction, no gene assigned.
- [GL0501] DGDG(16:0/18:2(9Z,12Z)), eukaryotic [chloroplastMembrane] => FA 16:0 chain [chloroplast] + FA 18:2(9Z,12Z) chain [chloroplast] + DGDG C34 backbone [chloroplast]. SLIME reaction, no gene assigned.
- [GL0501] DGDG(16:0/18:3(9Z,12Z,15Z)), eukaryotic [chloroplastMembrane] => FA 16:0 chain [chloroplast] + FA 18:3(9Z,12Z,15Z) chain [chloroplast] + DGDG C34 backbone [chloroplast]. SLIME reaction, no gene assigned.
- [GL0501] DGDG(18:1(9Z)/16:0), prokaryotic [chloroplastMembrane] => FA 16:0 chain [chloroplast] + FA 18:1(9Z) chain [chloroplast] + DGDG C34 backbone [chloroplast]. SLIME reaction, no gene assigned.
- [GL0501] DGDG(18:1(9Z)/16:1(7Z)), prokaryotic [chloroplastMembrane] => FA 18:1(9Z) chain [chloroplast] + FA 16:1(7Z) chain [chloroplast] + DGDG C34 backbone [chloroplast]. SLIME reaction, no gene assigned.
- [GL0501] DGDG(18:2(9Z,12Z)/16:0), prokaryotic [chloroplastMembrane] => FA 16:0 chain [chloroplast] + FA 18:2(9Z,12Z) chain [chloroplast] + DGDG C34 backbone [chloroplast]. SLIME reaction, no gene assigned.
- [GL0501] DGDG(18:2(9Z,12Z)/16:1(7Z)), prokaryotic [chloroplastMembrane] => FA 18:2(9Z,12Z) chain [chloroplast] + FA 16:1(7Z) chain [chloroplast] + DGDG C34 backbone [chloroplast]. SLIME reaction, no gene assigned.
- [GL0501] DGDG(18:1(9Z)/16:2(7Z,10Z)), prokaryotic [chloroplastMembrane] => FA 18:1(9Z) chain [chloroplast] + FA 16:2(7Z,10Z) chain [chloroplast] + DGDG C34 backbone [chloroplast]. SLIME reaction, no gene assigned.
- [GL0501] DGDG(18:3(9Z,12Z,15Z)/16:0), prokaryotic [chloroplastMembrane] => FA 16:0 chain [chloroplast] + FA 18:3(9Z,12Z,15Z) chain [chloroplast] + DGDG C34 backbone [chloroplast]. SLIME reaction, no gene assigned.
- [GL0501] DGDG(18:2(9Z,12Z)/16:2(7Z,10Z)), prokaryotic [chloroplastMembrane] => FA 18:2(9Z,12Z) chain [chloroplast] + FA 16:2(7Z,10Z) chain [chloroplast] + DGDG C34 backbone [chloroplast]. SLIME reaction, no gene assigned.
- [GL0501] DGDG(18:2(9Z,12Z)/16:3(7Z,10Z,13Z)), prokaryotic [chloroplastMembrane] => FA 18:2(9Z,12Z) chain [chloroplast] + FA 16:3(7Z,10Z,13Z) chain [chloroplast] + DGDG C34 backbone [chloroplast]. SLIME reaction, no gene assigned.
- [GL0501] DGDG(18:3(9Z,12Z,15Z)/16:2(7Z,10Z)), prokaryotic [chloroplastMembrane] => FA 16:2(7Z,10Z) chain [chloroplast] + FA 18:3(9Z,12Z,15Z) chain [chloroplast] + DGDG C34 backbone [chloroplast]. SLIME reaction, no gene assigned.
- [GL0501] DGDG(18:3(9Z,12Z,15Z)/16:3(7Z,10Z,13Z)), prokaryotic [chloroplastMembrane] => FA 16:3(7Z,10Z,13Z) chain [chloroplast] + FA 18:3(9Z,12Z,15Z) chain [chloroplast] + DGDG C34 backbone [chloroplast]. SLIME reaction, no gene assigned.
- [GP0401] PG(18:1(9Z)/16:0), prokaryotic [chloroplastMembrane] => FA 16:0 chain [chloroplast] + FA 18:1(9Z) chain [chloroplast] + PG backbone [chloroplast]. SLIME reaction, no gene assigned.
- [GP0401] PG(18:1(9Z)/16:1(3E)), prokaryotic [chloroplastMembrane] => FA 18:1(9Z) chain [chloroplast] + FA 16:1(7Z) chain [chloroplast] + PG backbone [chloroplast]. SLIME reaction, no gene assigned.
- [GP0401] PG(18:2(9Z,12Z)/16:1(3E)), prokaryotic [chloroplastMembrane] => FA 18:2(9Z,12Z) chain [chloroplast] + FA 16:1(7Z) chain [chloroplast] + PG backbone [chloroplast]. SLIME reaction, no gene assigned.
- [GP0401] PG(18:3(9Z,12Z,15Z)/16:1(3E)), prokaryotic [chloroplastMembrane] => FA 16:1(7Z) chain [chloroplast] + FA 18:3(9Z,12Z,15Z) chain [chloroplast] + PG backbone [chloroplast]. SLIME reaction, no gene assigned.
- [GP0501] PGP(18:1(9Z)/16:0), prokaryotic [chloroplastMembrane] => FA 16:0 chain [chloroplast] + FA 18:1(9Z) chain [chloroplast] + PGP backbone [chloroplast]. SLIME reaction, no gene assigned.
- [GP1301] CDP-DG(18:1(9Z)/16:0), prokaryotic [chloroplastMembrane] => FA 16:0 chain [chloroplast] + FA 18:1(9Z) chain [chloroplast] + CDP-DG C34 backbone [chloroplast]. SLIME reaction, no gene assigned.
- [GL0501] SQDG(16:0/18:2(9Z,12Z)), eukaryotic [chloroplastMembrane] => FA 16:0 chain [chloroplast] + FA 18:2(9Z,12Z) chain [chloroplast] + SQDG backbone [chloroplast]. SLIME reaction, no gene assigned.
- [GL0501] SQDG(16:0/18:3(9Z,12Z,15Z)), eukaryotic [chloroplastMembrane] => FA 16:0 chain [chloroplast] + FA 18:3(9Z,12Z,15Z) chain [chloroplast] + SQDG backbone [chloroplast]. SLIME reaction, no gene assigned.
- [GL0501] SQDG(18:1(9Z)/16:0), prokaryotic [chloroplastMembrane] => FA 16:0 chain [chloroplast] + FA 18:1(9Z) chain [chloroplast] + SQDG backbone [chloroplast]. SLIME reaction, no gene assigned.
- [GL0501] SQDG(18:2(9Z,12Z)/16:0), prokaryotic [chloroplastMembrane] => FA 16:0 chain [chloroplast] + FA 18:2(9Z,12Z) chain [chloroplast] + SQDG backbone [chloroplast]. SLIME reaction, no gene assigned.
- [GL0501] SQDG(18:3(9Z,12Z,15Z)/16:0), prokaryotic [chloroplastMembrane] => FA 16:0 chain [chloroplast] + FA 18:3(9Z,12Z,15Z) chain [chloroplast] + SQDG backbone [chloroplast]. SLIME reaction, no gene assigned.
- [GL0401] MGMG(0:0/16:2(7Z,10Z)) => FA 16:2(7Z,10Z) chain + MGMG backbone in the chloroplast. SLIME reaction, no gene assigned.
- [GL0401] MGMG(0:0/16:3(7Z,10Z,13Z)) => FA 16:3(7Z,10Z,13Z) chain + MGMG backbone in the chloroplast. SLIME reaction, no gene assigned.
- [GL0401] MGMG(0:0/18:2(9Z,12Z)) => FA 18:2(9Z,12Z) chain + MGMG backbone in the chloroplast. SLIME reaction, no gene assigned.
- [GL0401] MGMG(0:0/18:3(9Z,12Z,15Z)) => FA 18:3(9Z,12Z,15Z) chain + MGMG backbone in the chloroplast. SLIME reaction, no gene assigned.
- [GL0201] DG(16:1(7Z)_16:0) [chloroplastMembrane] => FA 16:0 chain [chloroplast] + DG backbone [chloroplast] + FA 16:1(7Z) chain [chloroplast]. SLIME reaction, no gene assigned.
- [GL0201] DG(16:1(7Z)/16:1(7Z)) [chloroplastMembrane] => DG backbone [chloroplast] + 2 FA 16:1(7Z) chain [chloroplast]. SLIME reaction, no gene assigned.
- [GL0201] DG(16:1(7Z)_16:2(7Z,10Z)) [chloroplastMembrane] => DG backbone [chloroplast] + FA 16:1(7Z) chain [chloroplast] + FA 16:2(7Z,10Z) chain [chloroplast]. SLIME reaction, no gene assigned.
- [GL0201] DG(16:2(7Z,10Z)/16:2(7Z,10Z)) [chloroplastMembrane] => DG backbone [chloroplast] + 2 FA 16:2(7Z,10Z) chain [chloroplast]. SLIME reaction, no gene assigned.
- [GL0201] DG(16:2(7Z,10Z)/16:3(7Z,10Z,13Z)) [chloroplastMembrane] => DG backbone [chloroplast] + FA 16:2(7Z,10Z) chain [chloroplast] + FA 16:3(7Z,10Z,13Z) chain [chloroplast]. SLIME reaction, no gene assigned.
- [GL0201] DG(18:2(9Z,12Z)_18:3(9Z,12Z,15Z)) [chloroplastMembrane] => FA 18:2(9Z,12Z) chain [chloroplast] + DG backbone [chloroplast] + FA 18:3(9Z,12Z,15Z) chain [chloroplast]. SLIME reaction, no gene assigned.
- [GL0201] DG(18:3(9Z,12Z,15Z)/18:3(9Z,12Z,15Z)) [chloroplastMembrane] => DG backbone [chloroplast] + 2 FA 18:3(9Z,12Z,15Z) chain [chloroplast]. SLIME reaction, no gene assigned.
- [GL0201] DG(16:0/18:3(9Z,12Z,15Z)), eukaryotic [chloroplastMembrane] => FA 16:0 chain [chloroplast] + DG backbone [chloroplast] + FA 18:3(9Z,12Z,15Z) chain [chloroplast]. SLIME reaction, no gene assigned.
- [GL0201] DG(18:1(9Z)/16:1(7Z)), prokaryotic [chloroplastMembrane] => FA 18:1(9Z) chain [chloroplast] + DG backbone [chloroplast] + FA 16:1(7Z) chain [chloroplast]. SLIME reaction, no gene assigned.
- [GL0201] DG(18:1(9Z)/16:2(7Z,10Z)), prokaryotic [chloroplastMembrane] => FA 18:1(9Z) chain [chloroplast] + DG backbone [chloroplast] + FA 16:2(7Z,10Z) chain [chloroplast]. SLIME reaction, no gene assigned.
- [GL0201] DG(18:2(9Z,12Z)/16:1(7Z)), prokaryotic [chloroplastMembrane] => DG backbone [chloroplast] + FA 18:2(9Z,12Z) chain [chloroplast] + FA 16:1(7Z) chain [chloroplast]. SLIME reaction, no gene assigned.
- [GL0201] DG(18:2(9Z,12Z)/16:2(7Z,10Z)), prokaryotic [chloroplastMembrane] => DG backbone [chloroplast] + FA 18:2(9Z,12Z) chain [chloroplast] + FA 16:2(7Z,10Z) chain [chloroplast]. SLIME reaction, no gene assigned.
- [GL0201] DG(18:2(9Z,12Z)/16:3(7Z,10Z,13Z)), prokaryotic [chloroplastMembrane] => DG backbone [chloroplast] + FA 18:2(9Z,12Z) chain [chloroplast] + FA 16:3(7Z,10Z,13Z) chain [chloroplast]. SLIME reaction, no gene assigned.
- [GL0201] DG(18:3(9Z,12Z,15Z)/16:2(7Z,10Z)), prokaryotic [chloroplastMembrane] => DG backbone [chloroplast] + FA 16:2(7Z,10Z) chain [chloroplast] + FA 18:3(9Z,12Z,15Z) chain [chloroplast]. SLIME reaction, no gene assigned.
- [GL0201] DG(18:3(9Z,12Z,15Z)/16:3(7Z,10Z,13Z)), prokaryotic [chloroplastMembrane] => DG backbone [chloroplast] + FA 16:3(7Z,10Z,13Z) chain [chloroplast] + FA 18:3(9Z,12Z,15Z) chain [chloroplast]. SLIME reaction, no gene assigned.
- [GL0301] TG(16:0/16:0/16:0) [plastoglobuli] => 3 FA 16:0 chain [chloroplast] + TG backbone [chloroplast]. SLIME reaction, no gene assigned.
- TG backbone + TG backbone + TG backbone + TG backbone => TG backbone in the chloroplast. SLIME reaction, no gene assigned.
- [GL0301] TG(16:0_16:0_16:1(7Z)) [plastoglobuli] => 2 FA 16:0 chain [chloroplast] + FA 16:1(7Z) chain [chloroplast] + TG backbone [chloroplast]. SLIME reaction, no gene assigned.
- [GL0301] TG(16:0_16:1(7Z)_16:1(7Z)) [plastoglobuli] => FA 16:0 chain [chloroplast] + 2 FA 16:1(7Z) chain [chloroplast] + TG backbone [chloroplast]. SLIME reaction, no gene assigned.
- [GL0301] TG(16:0/16:0/16:2(7Z,10Z)) [plastoglobuli] => 2 FA 16:0 chain [chloroplast] + FA 16:2(7Z,10Z) chain [chloroplast] + TG backbone [chloroplast]. SLIME reaction, no gene assigned.
- [GL0301] TG(16:0_16:1(7Z)_16:2(7Z,10Z)) [plastoglobuli] => FA 16:0 chain [chloroplast] + FA 16:1(7Z) chain [chloroplast] + FA 16:2(7Z,10Z) chain [chloroplast] + TG backbone [chloroplast]. SLIME reaction, no gene assigned.